De Novo Triacylglycerol Biosynthesis TG(18:1(9Z)/20:3(8Z,11Z,14Z)/22:1(13Z)) (SMP0033191, PW034093)

Organism: Homo sapiens
Category: Metabolic

Description
A triglyceride (TG, triacylglycerol, TAG, or triacylglyceride) is an ester derived from glycerol and three fatty acids. Triglycerides are the main constituents of body fat in humans and other animals, as well as vegetable fat. They are also present in the blood to enable the bidirectional transference of adipose fat and blood glucose from the liver, and are a major component of human skin oils. (Wikipedia) De novo biosynthesis of triglycerides is also known as the phosphatidic acid pathway, and it is mainly associated with the liver and adipose tissue. All membrane-localized enzymes are coloured dark green in the image. First, dihydroxyacetone phosphate (or glycerone phosphate) from glycolysis is used by the cytosolic enzyme glycerol-3-phosphate dehydrogenase [NAD(+)] to synthesize sn-glycerol 3-phosphate. Second, the mitochondrial outer membrane enzyme glycerol-3-phosphate acyltransferase esterifies an acyl-group to the sn-1 position of sn-glycerol 3-phosphate to form 1-acyl-sn-glycerol 3-phosphate (lysophosphatidic acid or LPA). The next three steps are localized to the endoplasmic reticulum membrane. The enzyme 1-acyl-sn-glycerol-3-phosphate acyltransferase converts LPA into phosphatidic acid (1,2-diacyl-sn-glycerol 3-phosphate) by esterifying an acyl-group to the sn-2 position of the glycerol backbone. Next, magnesium-dependent phosphatidate phosphatase catalyzes the conversion of phosphatidic acid into diacylglycerol. Last, the enzyme diacylglycerol O-acyltransferase synthesizes triacylglycerol from diacylglycerol and a fatty acyl-CoA.

Proteins
Glycerol-3-phosphate acyltransferase 1, mitochondrial (GPAM, Q9HCL2); Glycerol-3-phosphate dehydrogenase [NAD(+)], cytoplasmic (GPD1, P21695); 1-acyl-sn-glycerol-3-phosphate acyltransferase alpha (AGPAT1, Q99943); Diacylglycerol O-acyltransferase 1 (DGAT1, O75907); Phosphatidate phosphatase LPIN1 (LPIN1, Q14693)

Metabolites
Coenzyme A; DG(18:1(9Z)/20:3(8Z,11Z,14Z)/0:0); Dihomo-gamma-Linolenoyl-CoA; Dihydroxyacetone phosphate; Erucoyl-CoA; Glycerol 3-phosphate; Hydrogen Ion; LPA(18:1(9Z)/0:0); NAD; NADH; Oleoyl-CoA; PA(18:1(9Z)/20:3(8Z,11Z,14Z)); Phosphate; TG(18:1(9Z)/20:3(8Z,11Z,14Z)/22:1(13Z)); Water

Reactions
1. NADH + Dihydroxyacetone phosphate + Hydrogen Ion => NAD + Glycerol 3-phosphate; catalyst: Glycerol-3-phosphate dehydrogenase [NAD(+)], cytoplasmic (GPD1)
2. Oleoyl-CoA + Glycerol 3-phosphate => Coenzyme A + LPA(18:1(9Z)/0:0); catalyst: Glycerol-3-phosphate acyltransferase 1, mitochondrial (GPAM)
3. LPA(18:1(9Z)/0:0) + Dihomo-gamma-Linolenoyl-CoA => Coenzyme A + PA(18:1(9Z)/20:3(8Z,11Z,14Z)); catalyst: 1-acyl-sn-glycerol-3-phosphate acyltransferase alpha (AGPAT1)
4. Water + PA(18:1(9Z)/20:3(8Z,11Z,14Z)) => DG(18:1(9Z)/20:3(8Z,11Z,14Z)/0:0) + Phosphate; catalyst: Phosphatidate phosphatase LPIN1 (LPIN1)
5. DG(18:1(9Z)/20:3(8Z,11Z,14Z)/0:0) + Erucoyl-CoA => Coenzyme A + TG(18:1(9Z)/20:3(8Z,11Z,14Z)/22:1(13Z)); catalyst: Diacylglycerol O-acyltransferase 1 (DGAT1)

Linked pathways
Glycolysis via Dihydroxyacetone phosphate

References
PMID 18238778, PMID 21873652, PMID 16214399, PMID 8944226, PMID 24549054, PMID 7772607, PMID 14702039, PMID 17974005